One subsystem of agita_genomic (mishakula-group/Dechloromonas_agitata_GSM), a genome-scale metabolic model of an organism or community that the file does not name: 8 reactions and 2 genes.

1. S-adenosyl-L-methionine:3-hexaprenyl-4,5-dihydroxylate O-methyltransferase, EC 2.1.1.114
   S-Adenosyl-L-methionine-c0 + 3-Hexaprenyl-4,5-dihydroxybenzoate-c0 <-> H+-c0 + S-Adenosyl-homocysteine-c0 + 3-Hexaprenyl-4-hydroxy-5-methoxybenzoate-c0  (cytosol)
   Genes: NZ_KI912532_1_3338624_3339340

2. S-adenosyl-L-methionine:2-nonaprenyl-3-methyl-5-hydroxy-6-methoxy-1,4-benzoquinone 3-O-methyltransferase, EC 2.1.1.64
   S-Adenosyl-L-methionine-c0 + 3-Demethylubiquinone-9 <-> S-Adenosyl-homocysteine-c0 + Ubiquinone-9  (cytosol)
   Genes: NZ_KI912532_1_3338645_3339340

3. 5-demethylubiquinone-8 methyltransferase, EC 2.1.1.64
   S-Adenosyl-L-methionine-c0 + 2-Octaprenyl-3-methyl-5-hydroxy-6-methoxy-1,4-benzoquinol-c0 <-> H+-c0 + S-Adenosyl-homocysteine-c0 + Ubiquinol-8-c0  (cytosol)
   Genes: NZ_KI912532_1_3338645_3339340

4. 3-demethylubiquinone-9 3-o-methyltransferase, EC 2.1.1.64
   S-Adenosyl-L-methionine-c0 + 2-Octaprenyl-3-methyl-5-hydroxy-6-methoxy-1,4-benzoquinone <-> H+-c0 + S-Adenosyl-homocysteine-c0 + Ubiquinone-8-c0  (cytosol)
   Genes: NZ_KI912532_1_3338645_3339340

5. S-adenosyl-L-methionine:2-hexaprenyl-3-methyl-5-hydroxy-6-methoxy-1,4-benzoquinone 3-O-methyltransferase, EC 2.1.1.114
   S-Adenosyl-L-methionine-c0 + 2-Hexaprenyl-3-methyl-5-hydroxy-6-methoxy-1,4-benzoquinone <-> S-Adenosyl-homocysteine-c0 + Ubiquinone-6-c0  (cytosol)
   Genes: NZ_KI912532_1_3338624_3339340

6. S-adenosyl-L-methionine:3-Polyprenyl-4,5-dihydroxylate5-O-methyltransferase, EC 2.1.1.114
   S-Adenosyl-L-methionine-c0 + 3-Polyprenyl-4,5-dihydroxybenzoate <-> H+-c0 + S-Adenosyl-homocysteine-c0 + 3-Polyprenyl-4-hydroxy-5-methoxybenzoate  (cytosol)
   Genes: NZ_KI912532_1_3338624_3339340

7. R08781, EC 2.1.1.64
   S-Adenosyl-L-methionine-c0 + 2-Polyprenyl-3-methyl-5-hydroxy-6-methoxy-1,4-benzoquinone <-> H+-c0 + S-Adenosyl-homocysteine-c0 + Q  (cytosol)
   Genes: NZ_KI912532_1_3338645_3339340

8. (2E,6E)-farnesyl-diphosphate:isopentenyl-diphosphate farnesyltranstransferase (adding 7 isopentenyl units), EC 2.5.1.91
   Farnesyldiphosphate-c0 + 7 Isopentenyldiphosphate-c0 -> 7 PPi-c0 + 7 H+-c0 + all trans Decaprenyl diphosphate-c0  (cytosol)

Genes: NZ_KI912532_1_3338624_3339340, NZ_KI912532_1_3338645_3339340

Subsystem: ubiquinol-10 biosynthesis (eukaryotic)